norspermidine biosynthesis in an organism or community that the file does not name
Subsystem of GCA_000018045.1 (dienerlab/2026_strain_course), a genome-scale metabolic model of an organism or community that the file does not name. It holds 3 reactions and 8 genes.

- ATP + L-Aspartate <=> ADP + 4-Phospho-L-aspartate in the cytosol. ATP:L-aspartate 4-phosphotransferase (EC 2.7.2.4), encoded by CP000822_1_2539 or CP000822_1_2818 or CP000822_1_3242.
- Phosphate + NADP + L-Aspartate4-semialdehyde <=> H+ + NADPH + 4-Phospho-L-aspartate in the cytosol. L-Aspartate-4-semialdehyde:NADP+ oxidoreductase (phosphorylating) (EC 1.2.1.11), encoded by CP000822_1_385 or CP000822_1_4030.
- L-Glutamate + L-Aspartate4-semialdehyde <=> 2-Oxoglutarate + L-2,4-Diaminobutyrate in the cytosol. L-2,4-diaminobutyrate:2-oxoglutarate 4-aminotransferase (EC 2.6.1.76), encoded by CP000822_1_3339 or CP000822_1_3726 or CP000822_1_4056.

Genes: CP000822_1_2539, CP000822_1_2818, CP000822_1_3242, CP000822_1_385, CP000822_1_4030, CP000822_1_3339, CP000822_1_3726, CP000822_1_4056